AGORA2 Butyricimonas sp Marseille P2440: Citric acid cycle
Organism: Butyricimonas sp Marseille P2440
17 reactions and 15 genes.

1. aconitase (half-reaction A, Citrate hydro-lyase) (ACONTa), EC 4.2.1.3
   Citrate <=> cis-Aconitate + H2O  (cytosol)

2. aconitase (half-reaction B, Isocitrate hydro-lyase) (ACONTb), EC 4.2.1.3
   cis-Aconitate + H2O <=> Isocitrate  (cytosol)

3. isocitrate dehydrogenase NAD (ICDHx), EC 1.1.1.41
   Isocitrate + NAD+ <=> 2-Oxoglutarate + CO2 + NADH  (cytosol)

4. isocitrate dehydrogenase (NADP) (ICDHyr), EC 1.1.1.42
   Isocitrate + NADP+ <=> 2-Oxoglutarate + CO2 + NADPH  (cytosol)

5. 2-oxoglutarate synthase (rev) (OOR2r), EC 1.2.7.3
   CO2 + Reduced ferredoxin + Succinyl-CoA <=> 2-Oxoglutarate + CoA + Oxidized ferredoxin + H+  (cytosol)
   Genes: BN8899_RS12725 or (BN8899_RS12720 or BN8899_RS04725) or (BN8899_RS04720 or BN8899_RS12715) or (BN8899_RS04725 or BN8899_RS12710)

6. Oxaloacetate synthase, reversible (OAASr), EC 2.3.3.1, 2.3.3.3, 4.1.3.7
   Citrate + CoA + H+ <=> Acetyl-CoA + H2O + Oxaloacetate  (cytosol)

7. Malate Dehydrogenase (MDH), EC 1.1.1.299, 1.1.1.37
   L-malate + NAD+ <=> H+ + NADH + Oxaloacetate  (cytosol)
   Genes: BN8899_RS03225

8. phosphoenolpyruvate carboxykinase (PPCKr), EC 4.1.1.49
   ATP + Oxaloacetate <=> ADP + CO2 + Phosphoenolpyruvate  (cytosol)
   Genes: BN8899_RS10810

9. pyruvate carboxylase (PC), EC 6.4.1.1
   ATP + Bicarbonate + Pyruvate => ADP + H+ + Oxaloacetate + phosphate  (cytosol)
   Genes: BN8899_RS18960

10. succinate dehyrdogenase (SUCD4), EC 1.3.99.1
   FADH2 + Ubiquinone-8 <=> FAD + Ubiquinol-8  (cytosol)

11. fumarate reductase (FRD2), EC 1.3.99.1
   Fumarate + Menaquinol 8 => Menaquinone 8 + Succinate  (cytosol)

12. succinate dehydrogenase (SUCD1), EC 1.3.5.2
   FAD + Succinate <=> FADH2 + Fumarate  (cytosol)

13. fumarate reductase (FRD3), EC 1.3.99.1
   2-Demethylmenaquinol 8 + Fumarate => 2-Demethylmenaquinone 8 + Succinate  (cytosol)

14. succinate dehydrogenase (irreversible) (SUCDi), EC 1.3.5.2
   Ubiquinone-8 + Succinate => Fumarate + Ubiquinol-8  (cytosol)
   Genes: BN8899_RS01940 or BN8899_RS01950 or BN8899_RS01945

15. fumarate reductase (FRD7), EC 1.3.99.1
   Fumarate + Ubiquinol-8 => Ubiquinone-8 + Succinate  (cytosol)

16. succinyl-CoA synthetase (ADP-forming) (SUCOAS), EC 6.2.1.5
   ATP + CoA + Succinate <=> ADP + phosphate + Succinyl-CoA  (cytosol)

17. Fumarase (FUM), EC 4.2.1.2
   Fumarate + H2O <=> L-malate  (cytosol)
   Genes: BN8899_RS14555 or BN8899_RS11145 or BN8899_RS11150